Cardiolipin Biosynthesis CL(i-14:0/i-14:0/i-18:0/20:0) (SMP0561976)

Organism: Bos taurus
Category: Metabolite Pathway / Metabolic
Propagated by homology from SMP0393154

Reactions among these elements:
1. Dihydroxyacetone phosphate + NADH => Glycerol 3-phosphate + NAD; enzyme: Glycerol-3-phosphate dehydrogenase [NAD(+)], cytoplasmic (GPD1)
2. Isotetradecanoyl-CoA + Glycerol 3-phosphate => Coenzyme A + LysoPA(i-14:0/0:0); enzyme: Glycerol-3-phosphate acyltransferase
3. LysoPA(i-14:0/0:0) + Isotetradecanoyl-CoA => PA(i-14:0/i-14:0) + Coenzyme A; enzyme: 1-Acyl-sn-glycerol-3-phosphate acyltransferase epsilon
4. Cytidine triphosphate + PA(i-14:0/i-14:0) => Pyrophosphate + CDP-DG(i-14:0/i-14:0); enzyme: Phosphatidate cytidylyltransferase 2
5. CDP-DG(i-14:0/i-14:0) + Glycerol 3-phosphate => PGP(i-14:0/i-14:0) + Cytidine monophosphate; enzyme: CDP-diacylglycerol--glycerol-3-phosphate 3-phosphatidyltransferase, mitochondrial

Proteins:
Glycerol-3-phosphate dehydrogenase [NAD(+)], cytoplasmic (GPD1, Q5EA88); Glycerol-3-phosphate dehydrogenase [NAD(+)], cytoplasmic (GPD1, Q2HJE6); Phosphatidate cytidylyltransferase 2 (CDS2, A0JNC1); CDP-diacylglycerol--glycerol-3-phosphate 3-phosphatidyltransferase, mitochondrial (PGS1, Q2KJ28); Glycerol-3-phosphate acyltransferase; 1-Acyl-sn-glycerol-3-phosphate acyltransferase epsilon; Phosphatidylglycerophosphatase and protein-tyrosine phosphatase 1; Cardiolipin synthase

Genes in the diagram:
GPAM, AGPAT4, PTPMT1, CRLS1

Metabolites:
CDP-DG(i-14:0/i-14:0); Coenzyme A; Cytidine monophosphate; Cytidine triphosphate; Dihydroxyacetone phosphate; Glycerol 3-phosphate; Hydrogen Ion; Isotetradecanoyl-CoA; LysoPA(i-14:0/0:0); NAD; NADH; PA(i-14:0/i-14:0); PG(16:0/16:0); PGP(i-14:0/i-14:0); Phosphate; Pyrophosphate; Water

Description:
Cardiolipin (CL) is an important component of the inner mitochondrial membrane where it constitutes about 20% of the total lipid composition. It is essential for the optimal function of numerous enzymes that are involved in mitochondrial energy metabolism (Wikipedia). Cardiolipin biosynthesis occurs mainly in the mitochondria, but there also exists an alternative synthesis route for CDP-diacylglycerol that takes place in the endoplasmic reticulum. This second route may supplement this pathway. All membrane-localized enzymes are coloured dark green in the image. First, dihydroxyacetone phosphate (or glycerone phosphate) from glycolysis is used by the cytosolic enzyme glycerol-3-phosphate dehydrogenase [NAD(+)] to synthesize sn-glycerol 3-phosphate. Second, the mitochondrial outer membrane enzyme glycerol-3-phosphate acyltransferase esterifies an acyl-group to the sn-1 position of sn-glycerol 3-phosphate to form 1-acyl-sn-glycerol 3-phosphate (lysophosphatidic acid or LPA). Third, the enzyme 1-acyl-sn-glycerol-3-phosphate acyltransferase converts LPA into phosphatidic acid (PA or 1,2-diacyl-sn-glycerol 3-phosphate) by esterifying an acyl-group to the sn-2 position of the glycerol backbone. PA is then transferred to the inner mitochondrial membrane to continue cardiolipin synthesis. Fourth, magnesium-dependent phosphatidate cytidylyltransferase catalyzes the conversion of PA into CDP-diacylglycerol. Fifth, CDP-diacylglycerol--glycerol-3-phosphate 3-phosphatidyltransferase synthesizes phosphatidylglycerophosphate (PGP). Sixth, phosphatidylglycerophosphatase and protein-tyrosine phosphatase dephosphorylates PGP to form phosphatidylglycerol (PG). Last, cardiolipin synthase catalyzes the synthesis of cardiolipin by transferring a phosphatidyl group from a second CDP-diacylglycerol to PG. It requires a divalent metal cation cofactor.

References:
PMID 16305752, PMID 16276094, PMID 19393038